One subsystem of Lactobacillus lindneri DSM 20690 = JCM 11027 (Tjmoutinho/Lactobacillus), a genome-scale metabolic model of Fructilactobacillus lindneri DSM 20690 = JCM 11027: 7 reactions and 4 genes.
The model file names no subsystems; reactions are grouped by the subsystem or pathway that their identifiers have in BiGG, VMH, KEGG or MetaCyc, so a group may be only a fragment of its pathway.

reaction | equation | compartment | EC | gene rule | PMID
UDP-N-acetylmuramoyl-L-alanyl-D-glutamate:L-lysine gamma-ligase (ADP-forming) | ATP + L-Lysine + UDP-N-acetylmuramoyl-L-alanyl-D-glutamate ⇌ ADP + Phosphate + H+ + UDP-N-acetylmuramoyl-L-alanyl-D-glutamyl-L-lysine | cytosol | 6.3.2.7 | 1122148_._6_._peg_._495 | -
Undecaprenyl-diphosphate phosphohydrolase | H2O + Bactoprenyl diphosphate → Phosphate + 2 H+ + Undecaprenylphosphate | cytosol | 3.6.1.27 | - | -
UDPMurAc(oyl-L-Ala-D-gamma-Glu-L-Lys-D-Ala-D-Ala):undecaprenyl-phosphate phospho-N-acetylmuramoyl-pentapeptide-transferase | Undecaprenylphosphate + UDPMurAc(oyl-L-Ala-D-gamma-Glu-L-Lys-D-Ala-D-Ala) ⇌ UMP + MurAc(oyl-L-Ala-D-gamma-Glu-L-Lys-D-Ala-D-Ala)-diphospho- undecaprenol | cytosol | 2.7.8.13 | 1122148_._6_._peg_._1341 | -
UDP-N-acetylmuramoyl-L-alanyl-gamma-D-glutamyl-meso-2,6-diaminopimeloyl-D-alanyl-D-alanine:undecaprenyl-phosphate phospho-N-acetylmuramoyl-pentapeptide-transferase | Undecaprenylphosphate + UDP-N-acetylmuramoyl-L-alanyl-D-glutamyl-6-carboxy-L-lysyl-D-alanyl- D-alanine ⇌ UMP + Undecaprenyl-diphospho-N-acetylmuramoyl-L-alanyl-D-glutamyl-meso-2-6-diaminopimeloyl-D-alanyl-D-alanine | cytosol | 2.7.8.13 | 1122148_._6_._peg_._1341 | -
UDP-N-acetyl-D-glucosamine:undecaprenyl-diphospho-N-acetylmuramoyl-L-alanyl-gamma-D-glutamyl-meso-2,6-diaminopimeloyl-D-alanyl-D-alanine 4-beta-N-acetylglucosaminlytransferase | UDP-N-acetylglucosamine + Undecaprenyl-diphospho-N-acetylmuramoyl-L-alanyl-D-glutamyl-meso-2-6-diaminopimeloyl-D-alanyl-D-alanine ⇌ UDP + Undecaprenyl-diphospho-N-acetylmuramoyl--N-acetylglucosamine-L-ala-D-glu-meso-2-6-diaminopimeloyl-D-ala-D-ala | cytosol | 2.4.1.227 | 1122148_._6_._peg_._1339 | -
UDP-N-acetyl-D-glucosamine:N-acetyl-alpha-D-muramyl(oyl-L-Ala-gamma-D-Glu-L-Lys-D-Ala-D-Ala)-diphosphoundecaprenol 4-beta-N-acetylglucosaminlytransferase | UDP-N-acetylglucosamine + MurAc(oyl-L-Ala-D-gamma-Glu-L-Lys-D-Ala-D-Ala)-diphospho- undecaprenol ⇌ UDP + Undecaprenyl-diphospho-N-acetylmuramoyl-(N-acetylglucosamine)-L-alanyl-gamma-D-glutamyl-L-lysyl-D-alanyl-D-alanine | cytosol | 2.4.1.227 | 1122148_._6_._peg_._1339 | -
Undecaprenyl-diphospho-N-acetylmuramoyl-(N-acetylglucosamine)-L-alanyl-gamma-D-glutamyl-L-lysyl-D-alanyl-D-alanine:ammonia ligase (ADP-forming) | ATP + NH3 + Undecaprenyl-diphospho-N-acetylmuramoyl-(N-acetylglucosamine)-L-alanyl-gamma-D-glutamyl-L-lysyl-D-alanyl-D-alanine → ADP + Phosphate + H+ + Undecaprenyl-diphospho-N-acetylmuramoyl-(N-acetylglucosamine)-L-alanyl-D-isoglutaminyl-L-lysyl-D-alanyl-D-alanine | cytosol | 6.3.5.- | 1122148_._6_._peg_._785 | -

Genes: 1122148_._6_._peg_._1339, 1122148_._6_._peg_._1341, 1122148_._6_._peg_._495, 1122148_._6_._peg_._785

Subsystem: Peptidoglycan biosynthesis